One subsystem of AGORA2 Streptococcus agalactiae MRI Z1 201, a genome-scale metabolic model of Streptococcus agalactiae MRI Z1 201, version 2.01: 29 reactions and 29 genes.

1. 4-amino-4-deoxychorismate synthase, EC 2.6.1.85
   chorismate + L-glutamine → 4-amino-4-deoxychorismate + L-glutamate  (cytosol)
   Genes: 1154838.3.875_21.peg or 1154838.3.988_22.peg
   MetaNetX MNXR30623

2. 4-aminobenzoate synthase, EC 4.1.3.38
   4-amino-4-deoxychorismate → 4-Aminobenzoate + H+ + Pyruvate  (cytosol)
   Genes: 1154838.3.988_22.peg
   MetaNetX MNXR467

3. dihydropteroate synthase, EC 2.5.1.15
   2-Amino-4-hydroxy-6-hydroxymethyl-7,8-dihydropteridine + 4-Aminobenzoate → Dihydropteroate + H2O  (cytosol)
   Genes: (WP_000690163.1 or SAG0114_RS0102870) or aroA [WP_000772014.1]
   MetaNetX MNXR1587

4. dihydrofolate synthase, EC 6.3.2.12
   ATP + Dihydropteroate + L-glutamate → ADP + 7,8-Dihydrofolate + H+ + phosphate  (cytosol)
   Genes: 1154838.3.571_11_19.peg
   MetaNetX MNXR32670

5. dihydrofolate reductase, EC 1.5.1.3
   7,8-Dihydrofolate + NADP+ ⇌ Folate + NADPH  (cytosol)
   Genes: SAG0114_RS0106445 or WP_000358407.1 or QOR44_RS06445 [WP_000166043.1]
   MetaNetX MNXR2269

6. Dihydrofolate Reductase, EC 1.5.1.3
   7,8-Dihydrofolate + H+ + NADPH ⇌ NADP+ + 5,6,7,8-Tetrahydrofolate  (cytosol)
   Genes: 1154838.3.1271_12.peg
   Rhea 15012; KEGG R00939; MetaNetX MNXR97401

7. 5-Formyltetrahydrofolate:L-glutamate N-formiminotransferase
   5-formyltetrahydrofolate(2-) + L-glutamate ⇌ H+ + N-Formyl-L-glutamate + 5,6,7,8-Tetrahydrofolate  (cytosol)
   Genes: SAG0114_RS0106720 or fmt [WP_000163893.1]

8. TetrahydrofolateL-glutamate gamma-ligase (ADP-forming), EC 6.3.2.17
   ATP + L-glutamate + 5,6,7,8-Tetrahydrofolate → ADP + H+ + phosphate + Tetrahydrofolyl-[Glu](2)  (cytosol)
   Genes: 1154838.3.571_11_19.peg
   MetaNetX MNXR82872

9. Formate-Tetrahydrofolate Ligase, EC 6.3.2.17
   ATP + Formate + 5,6,7,8-Tetrahydrofolate → 10-Formyltetrahydrofolate + ADP + phosphate  (cytosol)
   Genes: SAG0114_RS0102585 or WP_000845307.1
   MetaNetX MNXR2319

10. Folylpolyglutamate Synthetase (10Fthf), EC 6.3.2.17
   10-Formyltetrahydrofolate + ATP + 4 L-glutamate → 10-formyltetrahydrofolate-[Glu](5) + ADP + 3 H2O + H+ + phosphate  (cytosol)
   Genes: (SAG0114_RS0102880 or WP_000222112.1) and SAG0114_RS0102880
   MetaNetX MNXR81305

11. Methenyltetrahydrofolate Cyclohydrolase, EC 3.5.4.9
   H2O + 5,10-Methenyltetrahydrofolate ⇌ 10-Formyltetrahydrofolate + H+  (cytosol)
   Genes: (WP_000845307.1 or SAG0114_RS0102585) or (SAG0114_RS0104335 and SAG0114_RS0104335)
   Rhea 23703; KEGG R01655; MetaNetX MNXR101748

12. Glutamate formiminotransferase (EC 2.1.2.5) @ Glutamate formyltransferase
   5-Formiminotetrahydrofolate + L-glutamate ⇌ N-Formimidoyl-L-glutamate + H+ + 5,6,7,8-Tetrahydrofolate  (cytosol)
   Genes: fmt [WP_000163893.1] or SAG0114_RS0106720
   MetaNetX MNXR32839

13. Glycine Cleavage System, EC 2.1.2.10
   Glycine + NAD+ + 5,6,7,8-Tetrahydrofolate → CO2 + 5,10-Methylenetetrahydrofolate + NADH + Ammonium  (cytosol)
   Genes: SAG0114_RS0103740 or WP_000686116.1
   MetaNetX MNXR83036

14. methylenetetrahydrofolate reductase NADPH2, EC 1.5.1.20
   5-Methyltetrahydrofolate + NADP+ ⇌ 2 H+ + 5,10-Methylenetetrahydrofolate + NADPH  (cytosol)
   Genes: SAG0114_RS0109580
   MetaNetX MNXR3645

15. Methylenetetrahydrofolate Dehydrogenase (NADP), EC 1.5.1.5
   5,10-Methylenetetrahydrofolate + NADP+ ⇌ 5,10-Methenyltetrahydrofolate + NADPH  (cytosol)
   Genes: SAG0114_RS0104335 and SAG0114_RS0104335
   Rhea 22815; KEGG R01220; MetaNetX MNXR101749

16. aminomethyltransferase
   5-formyltetrahydrofolate(2-) + H+ ⇌ H2O + 5,10-Methenyltetrahydrofolate  (cytosol)
   Genes: WP_000686116.1 or SAG0114_RS0103740
   MetaNetX MNXR2272

17. rxn03005
   N2-Formyl-N1-(5-phospho-D-ribosyl)glycinamide + 2 H+ + 5,6,7,8-Tetrahydrofolate ⇌ N1-(5-Phospho-D-ribosyl)glycinamide + H2O + 5,10-Methenyltetrahydrofolate  (cytosol)
   Genes: WP_000686116.1 or SAG0114_RS0103740

18. dihydropteroate synthase, EC 2.5.1.15
   2-Amino-4-hydroxy-6-hydroxymethyl-7,8-dihydropteridine diphosphate + 4-Aminobenzoate → Dihydropteroate + Diphosphate  (cytosol)
   Genes: 1154838.3.569.peg
   MetaNetX MNXR69004

19. alkaline phosphatase (Dihydroneopterin), EC 3.1.3.1
   7,8-dihydroneopterin 3-triphosphate(4-) + 3 H2O → Dihydroneopterin + 2 H+ + 3 phosphate  (cytosol)
   Genes: QOR44_RS06790 [WP_000721261.1]
   MetaNetX MNXR603

20. dihydroneopterin aldolase, EC 4.1.2.25
   Dihydroneopterin → 2-Amino-4-hydroxy-6-hydroxymethyl-7,8-dihydropteridine + glycolaldehyde  (cytosol)
   Genes: 1154838.3.568_7.peg
   MetaNetX MNXR1567

21. 2-amino-4-hydroxy-6-hydroxymethyldihydropteridine diphosphokinase, EC 2.7.6.3
   2-Amino-4-hydroxy-6-hydroxymethyl-7,8-dihydropteridine + ATP → 2-Amino-4-hydroxy-6-hydroxymethyl-7,8-dihydropteridine diphosphate + AMP + H+  (cytosol)
   Genes: 1154838.3.567.peg
   MetaNetX MNXR55638

22. Meso-diaminopimelate D-dehydrogenase, EC 1.4.1.16
   meso-2,6-Diaminoheptanedioate + H2O + NADP+ ⇌ H+ + L-2-Amino-6-oxopimelate + NADPH + Ammonium  (cytosol)
   Genes: WP_000647008.1 or WP_000200433.1
   MetaNetX MNXR93769

23. Dihydroneopterin triphosphate pyrophosphatase, EC 3.6.1.-
   7,8-dihydroneopterin 3-triphosphate(4-) + H2O → Dihydroneopterin monophosphate + H+ + Diphosphate  (cytosol)
   MetaNetX MNXR1717

24. Dihydroneopterin monophosphate dephosphorylase, EC 3.6.1.-
   Dihydroneopterin monophosphate + H2O → Dihydroneopterin + phosphate  (cytosol)
   MetaNetX MNXR1716

25. 5-Formethyltetrahydrofolate Cyclo-Ligase, EC 6.3.3.2
   5-formyltetrahydrofolate(2-) + ATP → ADP + 5,10-Methenyltetrahydrofolate + phosphate  (cytosol)
   Genes: SAG0114_RS0103255 or WP_000412417.1
   Rhea 10491; KEGG R02301; MetaNetX MNXR99668

26. GTP 7, 8-8, 9-Dihydrolase, EC 3.5.4.16
   GTP + H2O → Formamidopyrimidine nucleoside triphosphate  (cytosol)
   Genes: SAG0114_RS0102875
   MetaNetX MNXR2834

27. Formamidopyrimidine Nucleoside Triphosphate 7, 8-8, 9-Dihydrolase, EC 3.5.4.16
   Formamidopyrimidine nucleoside triphosphate + H2O → 2,5-Diaminopyrimidine nucleoside triphosphate + Formate + H+  (cytosol)
   Genes: SAG0114_RS0102875
   MetaNetX MNXR85297

28. GTP 7, 8-8, 9-Dihydrolase, EC 3.5.4.16
   2,5-Diaminopyrimidine nucleoside triphosphate → 2,5-Diamino-6-(5-triphosphoryl-3,4-trihydroxy-2-oxopentyl)- amino-4-oxopyrimidine  (cytosol)
   Genes: SAG0114_RS0102875
   MetaNetX MNXR74388

29. 2-Amino-4-Hydroxy-6- (Erythro-1, 2, 3-Trihydroxypropyl) Dihydropteridine Triphosphate 7, 8-8, 9-Dihydrolase, EC 3.5.4.16
   7,8-dihydroneopterin 3-triphosphate(4-) + H2O → 2,5-Diamino-6-(5-triphosphoryl-3,4-trihydroxy-2-oxopentyl)- amino-4-oxopyrimidine  (cytosol)
   Genes: SAG0114_RS0102875
   MetaNetX MNXR74304

Genes: SAG0114_RS0106720, fmt, 1154838.3.988_22.peg, 1154838.3.875_21.peg, QOR44_RS06790, WP_000647008.1, WP_000200433.1, SAG0114_RS0106445, WP_000358407.1, QOR44_RS06445, 1154838.3.1271_12.peg, 1154838.3.571_11_19.peg, 1154838.3.568_7.peg, WP_000690163.1, SAG0114_RS0102870, aroA, 1154838.3.569.peg, WP_000686116.1, SAG0114_RS0103740, SAG0114_RS0102880, WP_000222112.1, SAG0114_RS0103255, WP_000412417.1, SAG0114_RS0102585, WP_000845307.1, 1154838.3.567.peg, SAG0114_RS0109580, SAG0114_RS0104335, SAG0114_RS0102875

Subsystem: Folate metabolism